Helicobacter typhlonius ATCC BAA 367 (ModelSEED/AGORA2_models): Tyrosine, Tryptophan, and Phenylalanine Metabolism
Organism: Helicobacter typhlonius
18 reactions and 20 genes.
The model file names no subsystems; reactions are grouped by the subsystem or pathway that their identifiers have in BiGG, VMH, KEGG or MetaCyc, so a group may be only a fragment of its pathway.

1. amidase, EC 3.5.1.4
   Water + 2-Phenylacetamide -> Ammonium + phenylacetate  (cytoplasm)
   Genes: BN2458_RS07240 or BN2458_RS03795
   MetaNetX MNXR81678

2. 3-deoxy-D-arabino-heptulosonate 7-phosphate synthetase, EC 4.1.2.15
   D-Erythrose 4-phosphate + Water + Phosphoenolpyruvate -> 2-Dehydro-3-deoxy-D-arabino-heptonate 7-phosphate + hydrogenphosphate  (cytoplasm)
   Genes: BN2458_RS02075 and unknown genes
   MetaNetX MNXR1486

3. 3-dehydroquinate synthase, EC 4.2.3.4
   2-Dehydro-3-deoxy-D-arabino-heptonate 7-phosphate -> 3-Dehydroquinate + hydrogenphosphate  (cytoplasm)
   Genes: aroB [BN2458_RS08095]
   MetaNetX MNXR1594

4. 3-dehydroquinate dehydratase, irreversible, EC 4.2.1.10
   3-Dehydroquinate -> 3-Dehydroshikimate + Water  (cytoplasm)
   Genes: aroQ [BN2458_RS01070]
   MetaNetX MNXR55233

5. shikimate dehydrogenase, EC 1.1.1.25
   3-Dehydroshikimate + proton + Nicotinamide adenine dinucleotide phosphate - reduced <-> Nicotinamide adenine dinucleotide phosphate + Shikimate  (cytoplasm)
   Genes: BN2458_RS00545
   MetaNetX MNXR55917

6. shikimate kinase, EC 2.7.1.71
   ATP + Shikimate -> ADP + proton + Shikimate 5-phosphate  (cytoplasm)
   Genes: BN2458_RS07370
   MetaNetX MNXR4842

7. 3-phosphoshikimate 1-carboxyvinyltransferase, EC 2.5.1.19
   Phosphoenolpyruvate + Shikimate 5-phosphate <-> 5-O-(1-Carboxyvinyl)-3-phosphoshikimate + hydrogenphosphate  (cytoplasm)
   Genes: aroA [BN2458_RS05465]
   MetaNetX MNXR4464

8. chorismate synthase, EC 4.2.3.5
   5-O-(1-Carboxyvinyl)-3-phosphoshikimate -> chorismate + hydrogenphosphate  (cytoplasm)
   Genes: aroC [BN2458_RS08495]
   MetaNetX MNXR1160

9. anthranilate synthase, EC 4.1.3.27
   chorismate + L-glutamine -> anthranilate + L-glutamate + proton + Pyruvate  (cytoplasm)
   Genes: BN2458_RS03130 and BN2458_RS03125
   MetaNetX MNXR32743

10. anthranilate phosphoribosyltransferase, EC 2.4.2.18
   anthranilate + 5-Phospho-alpha-D-ribose 1-diphosphate -> Diphosphate + N-(5-Phospho-D-ribosyl)anthranilate  (cytoplasm)
   Genes: BN2458_RS03130
   MetaNetX MNXR68365

11. Phenylalanine Transaminase, EC 2.6.1.1, 2.6.1.42, 2.6.1.5, 2.6.1.57, 2.6.1.58, 2.6.1.9
   2-Oxoglutarate + L-phenylalanine <-> L-glutamate + keto-phenylpyruvate  (cytoplasm)
   Genes: hisC [BN2458_RS07275] and hisC [BN2458_RS07275]
   Rhea 25155; KEGG R00694; MetaNetX MNXR102631

12. Tyrosine Transaminase, EC 2.6.1.1, 2.6.1.5, 2.6.1.57, 2.6.1.9
   2-Oxoglutarate + L-tyrosine <-> 3-(4-hydroxyphenyl)pyruvate + L-glutamate  (cytoplasm)
   Genes: BN2458_RS05655 or BN2458_RS04200 or (hisC [BN2458_RS07275] and hisC [BN2458_RS07275])
   KEGG R00734; MetaNetX MNXR105000

13. indole-3-glycerol-phosphate synthase, EC 4.1.1.48
   1-(2-Carboxyphenylamino)-1-deoxy-D-ribulose 5-phosphate + proton -> C-(3-Indolyl)-glycerol 3-phosphate + Carbon dioxide + Water  (cytoplasm)
   Genes: trpF [BN2458_RS04305] or BN2458_RS00825
   MetaNetX MNXR3091

14. tryptophan synthase (indoleglycerol phosphate), EC 4.2.1.20
   C-(3-Indolyl)-glycerol 3-phosphate + L-serine -> Glyceraldehyde 3-phosphate + Water + L-tryptophan  (cytoplasm)
   Genes: trpB [BN2458_RS04015] and trpA [BN2458_RS04020]
   MetaNetX MNXR7565

15. prephenate dehydrogenase, EC 1.3.1.12
   Nicotinamide adenine dinucleotide + Prephenate -> 3-(4-hydroxyphenyl)pyruvate + Carbon dioxide + Nicotinamide adenine dinucleotide - reduced  (cytoplasm)
   Genes: BN2458_RS00785
   MetaNetX MNXR4402

16. PrephenateNADP+ oxidoreductase(decarboxylating), EC 1.3.1.13
   Nicotinamide adenine dinucleotide phosphate + Prephenate -> 3-(4-hydroxyphenyl)pyruvate + Carbon dioxide + Nicotinamide adenine dinucleotide phosphate - reduced  (cytoplasm)
   Genes: BN2458_RS00785
   MetaNetX MNXR4403

17. prephenate dehydratase, EC 4.2.1.51
   proton + Prephenate -> Carbon dioxide + Water + keto-phenylpyruvate  (cytoplasm)
   Genes: pheA [BN2458_RS01900]
   MetaNetX MNXR4404

18. tryptophan synthase (indole), EC 4.2.1.122, 4.2.1.20
   Indole + L-serine -> Water + L-tryptophan  (cytoplasm)
   Genes: trpB [BN2458_RS04015] and trpA [BN2458_RS04020]